Organism: Mus musculus
Category: Metabolic
Propagated by homology from PW021855

Summary:
A triglyceride (TG, triacylglycerol, TAG, or triacylglyceride) is an ester derived from glycerol and three fatty acids. Triglycerides are the main constituents of body fat in humans and other animals, as well as vegetable fat. They are also present in the blood to enable the bidirectional transference of adipose fat and blood glucose from the liver, and are a major component of human skin oils. (Wikipedia) De novo biosynthesis of triglycerides is also known as the phosphatidic acid pathway, and it is mainly associated with the liver and adipose tissue. All membrane-localized enzymes are coloured dark green in the image. First, dihydroxyacetone phosphate (or glycerone phosphate) from glycolysis is used by the cytosolic enzyme glycerol-3-phosphate dehydrogenase [NAD(+)] to synthesize sn-glycerol 3-phosphate. Second, the mitochondrial outer membrane enzyme glycerol-3-phosphate acyltransferase esterifies an acyl-group to the sn-1 position of sn-glycerol 3-phosphate to form 1-acyl-sn-glycerol 3-phosphate (lysophosphatidic acid or LPA). The next three steps are localized to the endoplasmic reticulum membrane. The enzyme 1-acyl-sn-glycerol-3-phosphate acyltransferase converts LPA into phosphatidic acid (1,2-diacyl-sn-glycerol 3-phosphate) by esterifying an acyl-group to the sn-2 position of the glycerol backbone. Next, magnesium-dependent phosphatidate phosphatase catalyzes the conversion of phosphatidic acid into diacylglycerol. Last, the enzyme diacylglycerol O-acyltransferase synthesizes triacylglycerol from diacylglycerol and a fatty acyl-CoA.

Reactions among these elements:
1. Dihydroxyacetone phosphate + NADH => Glycerol 3-phosphate + NAD; catalyst: Glycerol-3-phosphate dehydrogenase [NAD(+)], cytoplasmic (Gpd1)
2. Myristoleoyl-CoA + Glycerol 3-phosphate => Coenzyme A + LysoPA(14:1(9Z)/0:0); catalyst: Glycerol-3-phosphate acyltransferase (Gpam)
3. LysoPA(14:1(9Z)/0:0) + Arachidonyl-CoA => Coenzyme A + PA(14:1(9Z)/20:4(5Z,8Z,11Z,14Z)); catalyst: 1-Acyl-sn-glycerol-3-phosphate acyltransferase (Agpat2)
4. PA(14:1(9Z)/20:4(5Z,8Z,11Z,14Z)) + Water => DG(14:1(9Z)/20:4(5Z,8Z,11Z,14Z)/0:0) + Phosphate; catalyst: Phosphatidate phosphatase (Lpin1)
5. DG(14:1(9Z)/20:4(5Z,8Z,11Z,14Z)/0:0) + Palmitoleyl-CoA => TG(14:1(9Z)/20:4(5Z,8Z,11Z,14Z)/16:1(9Z)) + Coenzyme A; catalyst: Diacylglycerol O-acyltransferase

Proteins:
Glycerol-3-phosphate dehydrogenase [NAD(+)], cytoplasmic (Gpd1, P13707); Glycerol-3-phosphate dehydrogenase [NAD(+)], cytoplasmic (Gpd1, Q5DTS5); Glycerol-3-phosphate acyltransferase; 1-acyl-sn-glycerol-3-phosphate acyltransferase

Genes in the diagram:
Gpam, Agpat1, Lpin1, Dgat1

Metabolites:
Arachidonyl-CoA; Coenzyme A; DG(14:1(9Z)/20:4(5Z,8Z,11Z,14Z)/0:0); Dihydroxyacetone phosphate; Glycerol 3-phosphate; Hydrogen Ion; LysoPA(14:1(9Z)/0:0); Myristoleoyl-CoA; NAD; NADH; PA(14:1(9Z)/20:4(5Z,8Z,11Z,14Z)); Palmitoleyl-CoA; Phosphate; TG(14:1(9Z)/20:4(5Z,8Z,11Z,14Z)/16:1(9Z)); Water

Pathway: De Novo Triacylglycerol Biosynthesis TG(14:1(9Z)/20:4(5Z,8Z,11Z,14Z)/16:1(9Z)) (PW136791)